2702.516 (emmamglass/bacterialvaginosis_interactions): Tyrosine metabolism
Organism: Gardnerella vaginalis
5 reactions and 4 genes.
The model file names no subsystems; reactions are grouped by the subsystem or pathway that their identifiers have in BiGG, VMH, KEGG or MetaCyc, so a group may be only a fragment of its pathway.
Identifiers like tee:Tel_09965 are KEGG genes, often of other species, which seem to stand in for this genome's matching genes.

1. 3-(4-Hydroxyphenyl)pyruvate keto-enol-isomerase, EC 5.3.2.1
   p-hydroxyphenylpyruvate → 4-Hydroxy-enol-phenylpyruvate  (cytosol)
   Genes: tee:Tel_09965

2. 3,4-Dihydroxyphenylglycolaldehyde Reductase, EC 1.1.1.1
   3,4-Dihydroxymandelaldehyde + NADH + H+ ⇌ 3,4-Dihydroxyphenylethyleneglycol + NAD  (cytosol)
   Genes: gva:HMPREF0424_0254

3. 5-Oxopent-3-ene-1,2,5-tricarboxylate carboxy-lyase, EC 4.1.1.68
   5-Carboxy-2-oxohept-3-enedioate + H+ → 2-Hydroxyhepta-2,4-dienedioate + CO2  (cytosol)
   Genes: aamy:GFC30_1750

4. rxn02885, EC 5.3.2.M1, 5.3.3.-
   2-Oxohept-3-enedioate ⇌ 2-Hydroxyhepta-2,4-dienedioate  (cytosol)
   Genes: aamy:GFC30_1750

5. 3,4-Dihydroxy-L-Phenylalanine:Oxygen 4,5-Oxidoreductase (Recyclizing), EC 1.13.11.-, 1.13.11.29
   L-Dopa + O2 → 4-(L-Alanin-3-yl)-2-hydroxy-cis,cis-muconate 6-semialdehyde + H+  (cytosol)
   Genes: mtv:RVBD_0781